L-cysteine biosynthesis I in an organism or community that the file does not name
Subsystem of filtered-Reactions.tbl (DriesClose/Validation-PaRMMoSaHN), a genome-scale metabolic model of an organism or community that the file does not name. It holds 5 reactions and 6 genes.

- H2S + O-Acetyl-L-serine => Acetate + L-Cysteine in the cytosol. O3-acetyl-L-serine:hydrogen-sulfide 2-amino-2-carboxyethyltransferase (EC 2.5.1.47), encoded by BCPNCO_04920 or BCPNCO_11455.
- O-Acetyl-L-serine + H2S2O3 <=> H+ + Acetate + S-sulfocysteine in the cytosol. O3-Acetyl-L-serine acetate-lyase (adding hydrogen sulfide) (EC 2.5.1.47), encoded by BCPNCO_04920 or BCPNCO_11455.
- O-Acetyl-L-serine + Selenide <=> H+ + Acetate + L-Selenocysteine in the cytosol. cysteine synthase (Selenide) (EC 2.5.1.47), encoded by BCPNCO_04920 or BCPNCO_11455.
- O-Acetyl-L-serine + Selenide => H+ + Acetate + Selenocysteine in the cytosol. O3-Acetyl-L-serine acetate-lyase (adding hydrogen sulfide) (EC 2.5.1.47), encoded by BCPNCO_04920 or BCPNCO_11455.
- O-Acetyl-L-serine + H2S2O3 + trdrd => H+ + Acetate + L-Cysteine + Sulfite + trdox in the cytosol. O3-acetyl-L-serine:thiosulfate 2-amino-2-carboxyethyltransferase (reducing, L-cysteine-forming) (EC 2.5.1.49), encoded by BCPNCO_00570 or BCPNCO_02180 or BCPNCO_02185 or BCPNCO_04920 or BCPNCO_11455 or BCPNCO_14250.